Pentose and glucuronate interconversions in Toxoplasma gondii ME49
Subsystem of Model Exported from COBRA Toolbox (BioSystemsUM/merlinv4_paper), a genome-scale metabolic model of Toxoplasma gondii ME49. It holds 23 reactions and 28 genes.

reaction | equation | compartment | EC | gene rule | PMID
2,5-dioxopentanoate:NADP+ 5-oxidoreductase | H2O + NADP+ + 2,5-Dioxopentanoate ⇌ NADPH + 2-Oxoglutarate + H+ | unknownCompartment1 | - | TGME49_222160 or TGME49_257480 or TGME49_311370 | -
UTP:alpha-D-glucose-1-phosphate uridylyltransferase | UTP + D-Glucose 1-phosphate ⇌ Diphosphate + UDP-glucose | unknownCompartment1 | - | TGME49_264780 or TGME49_218200 | -
xylitol:NADP+ oxidoreductase | NADP+ + Xylitol ⇌ NADPH + H+ + D-Xylose | unknownCompartment1 | - | TGME49_273920 or TGME49_281620 | -
D-xylose:NAD+ 1-oxidoreductase | NAD+ + D-Xylose ⇌ NADH + H+ + D-Xylonolactone | unknownCompartment1 | - | TGME49_217740 or TGME49_271888 or TGME49_269120 or HAD2SCP2 [TGME49_234570] or TGME49_269400 or TGME49_226300 or TGME49_306450 | -
xylitol:NAD+ oxidoreductase | NAD+ + Xylitol ⇌ NADH + H+ + D-Xylose | unknownCompartment1 | - | TGME49_273920 or TGME49_281620 | -
L-gulonate:NADP+ 6-oxidoreductase | NADP+ + L-Gulonate ⇌ NADPH + H+ + D-Glucuronate | unknownCompartment1 | - | TGME49_273920 or TGME49_281620 | -
ATP:D-glucuronate 1-phosphotransferase | ATP + D-Glucuronate ⇌ ADP + D-Glucuronate 1-phosphate | unknownCompartment1 | - | TGME49_229780 | -
UTP:1-phospho-alpha-D-glucuronate uridylyltransferase | UTP + D-Glucuronate 1-phosphate ⇌ Diphosphate + UDP-glucuronate | unknownCompartment1 | - | TGME49_218200 | -
D-Ribulose-5-phosphate 3-epimerase | D-Ribulose 5-phosphate ⇌ D-Xylulose 5-phosphate | unknownCompartment1 | - | TGME49_247670 | -
ATP:D-xylulose 5-phosphotransferase | ATP + D-Xylulose ⇌ ADP + D-Xylulose 5-phosphate | unknownCompartment1 | - | HSP70 [TGME49_273760] or TGME49_311720 or TGME49_251780 | -
2-Dehydro-3-deoxy-D-gluconate:NAD+ 5-oxidoreductase | NAD+ + 2-Dehydro-3-deoxy-D-gluconate ⇌ NADH + H+ + (4S)-4,6-Dihydroxy-2,5-dioxohexanoate | unknownCompartment1 | - | TGME49_294820 or TGME49_217740 or TGME49_271888 or TGME49_269120 or HAD2SCP2 [TGME49_234570] or TGME49_269400 or TGME49_226300 | -
L-Arabitol:NAD+ 1-oxidoreductase | NAD+ + L-Arabitol ⇌ NADH + H+ + L-Arabinose | unknownCompartment1 | - | TGME49_273920 or TGME49_281620 | -
L-Arabitol:NADP+ 1-oxidoreductase | NADP+ + L-Arabitol ⇌ NADPH + H+ + L-Arabinose | unknownCompartment1 | - | TGME49_273920 or TGME49_281620 | -
xylitol:NAD+ 2-oxidoreductase (D-xylulose-forming) | NAD+ + Xylitol ⇌ NADH + H+ + D-Xylulose | unknownCompartment1 | - | TGME49_311780 or TGME49_294820 or TGME49_326200 | -
D-arabinitol:NADP+ oxidoreductase | NADP+ + D-Arabitol ⇌ NADPH + H+ + D-Xylulose | unknownCompartment1 | - | TGME49_311780 or TGME49_244870 or TGME49_294820 | -
Xylitol:NADP+ 4-oxidoreductase (L-xylulose-forming) | NADP+ + Xylitol ⇌ NADPH + H+ + L-Xylulose | unknownCompartment1 | - | TGME49_294820 or TGME49_217740 or TGME49_271888 or TGME49_269120 or HAD2SCP2 [TGME49_234570] or TGME49_226300 or TGME49_306450 or ENR [TGME49_251930] | -
L-Gulonate:NAD+ 3-oxidoreductase | NAD+ + L-Gulonate ⇌ NADH + H+ + 3-Dehydro-L-gulonate | unknownCompartment1 | - | TGME49_232090 | -
CTP:D-ribitol-5-phosphate cytidylyltransferase | CTP + D-Ribitol 5-phosphate ⇌ Diphosphate + CDP-ribitol | unknownCompartment1 | - | TGME49_216260 or TGME49_306260 | -
D-arabinitol:NAD+ 2-oxidoreductase (D-ribulose-forming) | NAD+ + D-Arabitol ⇌ NADH + H+ + D-Ribulose | unknownCompartment1 | - | TGME49_294820 or TGME49_217740 or TGME49_271888 or TGME49_269120 or HAD2SCP2 [TGME49_234570] or TGME49_226300 or TGME49_306450 | -
D-arabinitol:NADP+ oxidoreductase | NADP+ + D-Arabitol ⇌ NADPH + H+ + D-Ribulose | unknownCompartment1 | - | TGME49_311780 or TGME49_244870 or TGME49_294820 | -
L-galactonate:NADP+ oxidoreductase | NADP+ + L-Galactonate ⇌ NADPH + H+ + D-Galacturonate | unknownCompartment1 | - | TGME49_273920 or TGME49_281620 | -
2-dehydro-3-deoxy-L-galactonate L-glyceraldehyde-lyase (pyruvate-forming) | 2-Dehydro-3-deoxy-L-galactonate ⇌ Pyruvate + L-Glyceraldehyde | unknownCompartment1 | - | TGME49_242300 | -
glycerol:NADP+ oxidoreductase (D/L-glyceraldehyde-forming) | NADPH + H+ + L-Glyceraldehyde ⇌ NADP+ + Glycerol | unknownCompartment1 | - | TGME49_273920 or TGME49_281620 | -